Glyoxylate Metabolism in Achromobacter
Subsystem of Fig3A_workspace (cristalzucsd/Achromobacter_xylosoxidans), a genome-scale metabolic model of Achromobacter. It holds 4 reactions and 4 genes.
The model file names no subsystems; reactions are grouped by the subsystem or pathway that their identifiers have in BiGG, VMH, KEGG or MetaCyc, so a group may be only a fragment of its pathway.

1. Glycerate kinase, EC 2.7.1.31
   ATP + (R)-Glycerate -> 3-Phospho-D-glycerate + ADP + H+  (cytosol)
   Genes: G_fig_222_273_peg_954 [fig_222_273_peg_954]

2. Glycolate dehydrogenase (NAD), EC 1.1.1.26, 1.1.1.29, 1.1.1.79
   Glyoxylate + H+ + NADH -> Glycolate + NAD+  (cytosol)
   Genes: G_fig_222_273_peg_3682 [fig_222_273_peg_3682] or G_fig_222_273_peg_5194 [fig_222_273_peg_5194] or G_fig_222_273_peg_854 [fig_222_273_peg_854]

3. Glycolate dehydrogenase (NADP), EC 1.1.1.79
   Glyoxylate + H+ + NADPH -> Glycolate + NADP+  (cytosol)
   Genes: G_fig_222_273_peg_3682 [fig_222_273_peg_3682] or G_fig_222_273_peg_854 [fig_222_273_peg_854]

4. OXACOAL, EC 6.2.1.8
   ATP + CoA + Oxalate <-> AMP + Oxalyl-CoA + Diphosphate  (cytosol)

Genes: G_fig_222_273_peg_954, G_fig_222_273_peg_3682, G_fig_222_273_peg_5194, G_fig_222_273_peg_854